UDP-alpha-D-glucose biosynthesis I in an organism or community that the file does not name
Subsystem of ecoli_k12_genome (kshitijtandon/fisabio-gapseq-workshop), a genome-scale metabolic model of an organism or community that the file does not name. It holds 6 reactions and 4 genes.

reaction | equation | compartment | EC | gene rule | PMID
UTP:alpha-D-glucose-1-phosphate uridylyltransferase | UTP + Glucose-1-phosphate <=> PPi + UDP-glucose | cytosol | 2.7.7.64, 2.7.7.9 | NP_415752.1 or NP_416546.1 | -
alpha-D-Glucose 1-phosphate 1,6-phosphomutase | Glucose-1-phosphate <=> D-glucose-6-phosphate | cytosol | 5.4.2.2, 2.7.5.1 | NP_416552.1 | -
D-Ribose 1,5-phosphomutase | Ribose 1-phosphate <=> ribose-5-phosphate | cytosol | 5.4.2.7, 2.7.5.6 | NP_416552.1 or NP_418800.1 | -
alpha-D-Hexose 1-phosphate 1,6-phosphomutase | alpha-D-Hexose 1-phosphate <=> alpha-D-Hexose 6-phosphate | cytosol | 5.4.2.2, 2.7.5.1 | NP_416552.1 | -
alpha-D-glucose 1,6-phosphomutase | Glucose-1-phosphate <=> beta-D-Glucose 6-phosphate | cytosol | 5.4.2.2, 2.7.5.1 | NP_416552.1 | -
D-Ribose 1,5-phosphomutase | Ribose 1-phosphate <=> alpha-D-Ribose 5-phosphate | cytosol | 5.4.2.7, 2.7.5.6 | NP_416552.1 or NP_418800.1 | -